One subsystem of 1496.3132.PATRIC.KEGGprot.bhi (csbl/cdifficile_diet_interactions), a genome-scale metabolic model of an organism or community that the file does not name: 6 reactions and 17 genes.
The model file names no subsystems; reactions are grouped by the subsystem or pathway that their identifiers have in BiGG, VMH, KEGG or MetaCyc, so a group may be only a fragment of its pathway.
The model names genes by KEGG entries, such as mfla:GO485_10425. These are probably homologs, not this organism's own genes.

- D-Glucose + ATP <-> D-glucose-6-phosphate + ADP + H+ in the cytosol. Hexokinase (EC 2.7.1.1, 2.7.1.2), encoded by mfla:GO485_10425 or masw:AM586_23275 or aqt:FN924_15425 or myl:C3E77_01360 or cdc:CD196_2305 or bce:BC0441 or pnr:AT302_01195 or plw:D5F53_09795 or vil:CFK37_10350 or upv:EJN92_03410.
- L-Inositol + NAD <-> 2-Inosose + NADH + H+ in the cytosol. myo-Inositol:NAD+ 2-oxidoreductase (EC 1.1.1.18), encoded by phy:AJ81_08215 or str:Sterm_4008.
- Glucose-1-phosphate + TTP <-> PPi + dTDPglucose in the cytosol. Dttp:Alpha-D-Glucose-1-Phosphate Thymidylyltransferase (EC 2.7.7.24), encoded by cdc:CD196_0237.
- dTDPglucose -> dTDP-4-oxo-6-deoxy-D-glucose + H2O in the cytosol. Dtdp-Glucose 4,6-Dehydratase (EC 4.2.1.46), encoded by fus:HMPREF0409_01004 or cdc:CD196_0239.
- dTDP-4-oxo-6-deoxy-D-glucose <-> dTDP-4-oxo-L-rhamnose in the cytosol. dTDP-4-dehydro-6-deoxy-D-glucose 3,5-epimerase (EC 5.1.3.13), encoded by cdc:CD196_0238.
- dTDP-4-oxo-L-rhamnose + NADPH + H+ <-> dTDP-rhamnose + NADP in the cytosol. Dtdp-4-Dehydrorhamnose Reductase (EC 1.1.1.133), encoded by cdc:CD196_0236.

Genes: mfla:GO485_10425, masw:AM586_23275, aqt:FN924_15425, myl:C3E77_01360, cdc:CD196_2305, bce:BC0441, pnr:AT302_01195, plw:D5F53_09795, vil:CFK37_10350, upv:EJN92_03410, phy:AJ81_08215, str:Sterm_4008, fus:HMPREF0409_01004, cdc:CD196_0239, cdc:CD196_0236, cdc:CD196_0238, cdc:CD196_0237

Subsystem: Streptomycin biosynthesis